Biotin metabolism in Helicobacter pylori Hp H 5b
Subsystem of AGORA2 Helicobacter pylori Hp H 5b, a genome-scale metabolic model of Helicobacter pylori Hp H 5b, version 2.01. It holds 8 reactions and 8 genes.
Reactions are grouped by the subsystem they have in other AGORA2 strains.

reaction | equation | compartment | EC | gene rule | PMID
8-amino-7-oxononanoate synthase | L-alanine + H+ + Pimeloyl-CoA <=> 8-Amino-7-oxononanoate + CO2 + CoA | cytoplasm | 2.3.1.47 | - | -
adenosylmethionine-8-amino-7-oxononanoate transaminase | 8-Amino-7-oxononanoate + S-Adenosyl-L-methionine <=> S-Adenosyl-4-methylthio-2-oxobutanoate + 7,8-Diaminononanoate | cytoplasm | 2.6.1.62 | 992092.3.1242.peg | -
dethiobiotin synthase | ATP + CO2 + 7,8-Diaminononanoate => ADP + Dethiobiotin + 3 H+ + phosphate | cytoplasm | 6.3.3.3 | 992092.3.112.peg | -
Biotin synthase | S-Adenosyl-L-methionine + Dethiobiotin + Sulfur => Biotin + 5-Deoxyadenosine + H+ + L-methionine | cytoplasm | 2.8.1.6 | 992092.3.3.peg | -
Biotin sulfoxide reductase | d-biotin d-sulfoxide + H+ + NADH => Biotin + H2O + NAD+ | cytoplasm | 1.-.-.- | WP_000028329.1 or AYS03_RS04030 | -
Biotin sulfoxide reductase | d-biotin d-sulfoxide + H+ + NADPH => Biotin + H2O + NADP+ | cytoplasm | 1.-.-.- | AYS03_RS04030 or WP_000028329.1 | -
biotin-carboxyl-carrier-protein:carbon-dioxide ligase (ADP-forming) | Holocarboxylase (biotin covalent bound to Lys residue of apoC) + ATP + Bicarbonate => ADP + Carboxybiotin-carboxyl-carrier protein + H+ + phosphate | cytoplasm | - | AYS03_RS03845 and unknown genes and AYS03_RS03850 | -
Malonyl-CoA methyltransferase BioC | S-Adenosyl-L-methionine + Malonyl-CoA => S-Adenosyl-L-homocysteine + Malonyl-CoA methyl ester | cytoplasm | 2.1.1.197 | 992092.3.1390_2.peg | -

Genes: 992092.3.1242.peg, WP_000028329.1, AYS03_RS04030, AYS03_RS03845, AYS03_RS03850, 992092.3.3.peg, 992092.3.112.peg, 992092.3.1390_2.peg